One subsystem of Automatically generated model for Zebrafish-Muscle-het - Zebrafish-Muscle-het (SimonLammmm/ad-pd-retinoid), a genome-scale metabolic model of an organism or community that the file does not name: 3 reactions.
The model file names no subsystems; reactions are grouped by the subsystem or pathway that their identifiers have in BiGG, VMH, KEGG or MetaCyc, so a group may be only a fragment of its pathway.

- H2O + O2 + Aminoacetone -> Ammonia + Hydrogen peroxide + Methylglyoxal in the cytoplasm. aminoacetone:oxygen oxidoreductase(deaminating) [mitochondrial outer membrane] (EC 1.4.3.4), no gene assigned. KEGG R02529.
- Reduced glutathione + Methylglyoxal -> (R)-S-Lactoylglutathione in the cytoplasm. (R)-S-Lactoylglutathione methylglyoxal-lyase (isomerizing) [cytosol] (EC 4.4.1.5), no gene assigned. KEGG R02530.
- H2O + (R)-S-Lactoylglutathione -> Reduced glutathione + D-Lactate in the cytoplasm. (R)-S-Lactoylglutathione hydrolase [cytosol] (EC 3.1.2.6), no gene assigned. KEGG R01736.

Subsystem: Methylglyoxal Metabolism